Organism: Rattus norvegicus
Category: Metabolite Pathway / Metabolic

## Description
Phosphatidylethanolamines (PE) are a class of phospholipids that incorporate a phosphoric acid headgroup into a diacylglycerol backbone. They are the second most abundant phospholipid in eukaryotic cell membranes, and contrary to phosphatidylcholine, it is concentrated with phosphatidylserine in the cell membrane's inner leaflet. In the visualization, all enzymes that are dark green in colour are membrane-localized. The first pathway synthesizes phosphatidylethanolamine from ethanolamine via the Kennedy pathway. First, the cytosol-localized enzyme choline/ethanolamine kinase catalyzes the conversion of choline into phosphocholine. Second, choline-phosphate cytidylyltransferase, localized to the endoplasmic reticulum membrane, catalyzes the conversion of phosphocholine to CDP-choline. Last, choline/ethanolaminephosphotransferase catalyzes phosphatidylcholine biosynthesis from CDP-choline. It requires either magnesium or manganese ions as cofactors. Phosphatidylethanolamine is also synthesized from phosphatidylserine at the mitochondrial inner membrane by phosphatidylserine decarboxylase. Phosphatidylserine, itself, is synthesized using a base-exchange reaction with phosphatidylcholine. This reaction is catalyzed by phosphatidylserine synthase which is located in the endoplasmic reticulum membrane.

## Steps
1. L-Serine + PC(18:4(6Z,9Z,12Z,15Z)/20:4(8Z,11Z,14Z,17Z)) => Choline + PS(18:4(6Z,9Z,12Z,15Z)/20:4(8Z,11Z,14Z,17Z)); enzyme: Phosphatidylserine synthase 1 (Ptdss1); EC 2.7.8.-
2. Transport: PS(18:4(6Z,9Z,12Z,15Z)/20:4(8Z,11Z,14Z,17Z)) [Endoplasmic Reticulum Membrane] => PS(18:4(6Z,9Z,12Z,15Z)/20:4(8Z,11Z,14Z,17Z)) [Mitochondrial Inner Membrane]
3. PS(18:4(6Z,9Z,12Z,15Z)/20:4(8Z,11Z,14Z,17Z)) => PE(18:4(6Z,9Z,12Z,15Z)/20:4(8Z,11Z,14Z,17Z)) + Carbon dioxide; enzyme: Phosphatidylserine decarboxylase proenzyme, mitochondrial (Pisd)
4. Transport: PE(18:4(6Z,9Z,12Z,15Z)/20:4(8Z,11Z,14Z,17Z)) [Endoplasmic Reticulum Membrane] => PE(18:4(6Z,9Z,12Z,15Z)/20:4(8Z,11Z,14Z,17Z)) [Mitochondrial Inner Membrane]
5. Ethanolamine + Adenosine triphosphate => Adenosine diphosphate + Hydrogen Ion + O-Phosphoethanolamine; enzyme: Choline/ethanolamine kinase (Chka); EC 2.7.1.82
6. Cytidine triphosphate + O-Phosphoethanolamine => CDP-Ethanolamine + Pyrophosphate; enzyme: Ethanolamine-phosphate cytidylyltransferase (Pcyt2); EC 2.7.7.14
7. CDP-Ethanolamine + DG(18:4(6Z,9Z,12Z,15Z)/20:4(8Z,11Z,14Z,17Z)/0:0) => Cytidine monophosphate + PE(18:4(6Z,9Z,12Z,15Z)/20:4(8Z,11Z,14Z,17Z)); enzyme: Cholinephosphotransferase 1 (Chpt1)

## Linked pathways
Phosphatidylcholine Biosynthesis via PC(18:4(6Z,9Z,12Z,15Z)/20:4(8Z,11Z,14Z,17Z))

## Proteins
Phosphatidylserine decarboxylase proenzyme, mitochondrial (Pisd, D3ZAW2); Phosphatidylserine synthase 1 (Ptdss1, Q5PQL5); Ethanolamine-phosphate cytidylyltransferase (Pcyt2, O88637); Choline kinase alpha (Chka, Q01134); Cholinephosphotransferase 1 (Chpt1, Q66H21)

## Metabolites
Adenosine diphosphate; Adenosine triphosphate; CDP-Ethanolamine; Carbon dioxide; Choline; Cytidine monophosphate; Cytidine triphosphate; DG(18:4(6Z,9Z,12Z,15Z)/20:4(8Z,11Z,14Z,17Z)/0:0); Ethanolamine; Hydrogen Ion; L-Serine; O-Phosphoethanolamine; PC(18:4(6Z,9Z,12Z,15Z)/20:4(8Z,11Z,14Z,17Z)); PE(18:4(6Z,9Z,12Z,15Z)/20:4(8Z,11Z,14Z,17Z)); PS(18:4(6Z,9Z,12Z,15Z)/20:4(8Z,11Z,14Z,17Z)); Pyrophosphate

## References
PMID 15057822, PMID 15632090, PMID 22673903, PMID 15489334, PMID 6862014, PMID 2618245

Pathway: Phosphatidylethanolamine Biosynthesis PE(18:4(6Z,9Z,12Z,15Z)/20:4(8Z,11Z,14Z,17Z)) (SMP0087751, PW088770)